Tryptophan metabolism in Escherichia coli PA23
Subsystem of AGORA2 Escherichia coli PA23, a genome-scale metabolic model of Escherichia coli PA23, version 2.01. It holds 11 reactions and 12 genes.

1. Acetyl Coenzyme A C-Acetyltransferase (ACACT1r), EC 2.3.1.9
   2 Acetyl-CoA ⇌ Acetoacetyl-CoA + CoA  (cytosol)
   Genes: (BD06_RS03465 or BD06_RS10930) or (BD06_RS03465 or BD06_RS10930 or BD06_RS08630)

2. anthranilate synthase (ANS), EC 4.1.3.27
   chorismate + L-glutamine → anthranilate + L-glutamate + H+ + Pyruvate  (cytosol)
   Genes: 1005498.3.1769_2_5.peg or 1005498.3.1770_1.peg

3. anthranilate phosphoribosyltransferase (ANPRT), EC 2.4.2.18
   anthranilate + 5-Phospho-alpha-D-ribose 1-diphosphate → Diphosphate + N-(5-Phospho-D-ribosyl)anthranilate  (cytosol)
   Genes: 1005498.3.1769_2_5.peg

4. phosphoribosylanthranilate isomerase (PRAI), EC 5.3.1.24
   N-(5-Phospho-D-ribosyl)anthranilate ⇌ 1-(2-Carboxyphenylamino)-1-deoxy-D-ribulose 5-phosphate  (cytosol)
   Genes: 1005498.3.1768_9_6.peg

5. indole-3-glycerol-phosphate synthase (IGPS), EC 4.1.1.48
   1-(2-Carboxyphenylamino)-1-deoxy-D-ribulose 5-phosphate + H+ → C-(3-Indolyl)-glycerol 3-phosphate + CO2 + H2O  (cytosol)
   Genes: 1005498.3.1768_9_6.peg

6. tryptophan synthase (indoleglycerol phosphate) (TRPS1), EC 4.2.1.20
   C-(3-Indolyl)-glycerol 3-phosphate + L-serine → Glyceraldehyde 3-phosphate + H2O + L-tryptophan  (cytosol)
   Genes: 1005498.3.1766_10.peg or 1005498.3.1767_11.peg

7. (1S,2R)-1-C-(indol-3-yl)glycerol 3-phosphate (TRPS3r), EC 4.2.1.20
   C-(3-Indolyl)-glycerol 3-phosphate ⇌ Glyceraldehyde 3-phosphate + Indole  (cytosol)
   Genes: BD06_RS17140 and BD06_RS17135

8. tryptophan synthase (indole) (TRPS2), EC 4.2.1.122, 4.2.1.20
   Indole + L-serine → H2O + L-tryptophan  (cytosol)
   Genes: BD06_RS17140 and BD06_RS17135

9. Tryptophan 2-monooxygenase (L_TRPCOO), EC 1.13.12.3
   O2 + L-tryptophan → CO2 + H2O + Indole-3-acetamide  (cytosol)

10. Tryptophanase (L-tryptophan) irreversible (TRPAS2i)
   H2O + L-tryptophan → Indole + Ammonium + Pyruvate  (cytosol)

11. anthranilate synthase 2 (ANS2), EC 4.1.3.27
   chorismate + Ammonium → anthranilate + H2O + H+ + Pyruvate  (cytosol)
   Genes: BD06_RS17125 and BD06_RS17120